glycerophospholipid metabolism in an organism or community that the file does not name
Subsystem of Model Exported from COBRA Toolbox (emilpaulitz/PCM), a genome-scale metabolic model of an organism or community that the file does not name. It holds 4 reactions.

1. phospholipase D (PLD_h1), EC 3.1.4.4
   H2O, water [cytosol] + [GP0101] PC(16:0/18:2(9Z,12Z)) [outerChloroplastEnvelopeMembrane] + 0.447846 prot_standard [chloroplast] → H+, proton [cytosol] + Choline [cytosol] + [GP1001] PA(16:0/18:2(9Z,12Z)), eukaryotic [outerChloroplastEnvelopeMembrane]

2. phospholipase D (PLD_h2), EC 3.1.4.4
   H2O, water [cytosol] + [GP0101] PC(18:2(9Z,12Z)/18:2(9Z,12Z)) [outerChloroplastEnvelopeMembrane] + 0.447846 prot_standard [chloroplast] → H+, proton [cytosol] + Choline [cytosol] + [GP1001] PA(18:2(9Z,12Z)/18:2(9Z,12Z)) [outerChloroplastEnvelopeMembrane]

3. sn-Glycerol-3-phosphate:NAD+ 2-oxidoreductase (R00842), EC 1.1.1.8
   Nicotinamide adenine dinucleotide - reduced + H+, proton + glycerone phosphate + 0.447846 prot_standard → sn-Glycerol 3-phosphate + Nicotinamide adenine dinucleotide  (chloroplast)

4. sn-glycerol-3-phosphate:NADP+ 2-oxidoreductase (R00844), EC 1.1.1.94
   Nicotinamide adenine dinucleotide phosphate + sn-Glycerol 3-phosphate + 0.447846 prot_standard → Nicotinamide adenine dinucleotide phosphate - reduced + H+, proton + glycerone phosphate  (chloroplast)
   Note: Evidence and GPR from Uniprot or BRENDA